# Cardiolipin Biosynthesis CL(i-14:0/i-13:0/a-15:0/i-12:0) (SMP0062011, PW062963)

Organism: Homo sapiens
Category: Disease

## Reactions
1. NADH + Dihydroxyacetone phosphate + Hydrogen Ion => NAD + Glycerol 3-phosphate; enzyme: Glycerol-3-phosphate dehydrogenase [NAD(+)], cytoplasmic (GPD1)
2. Isotetradecanoyl-CoA + Glycerol 3-phosphate => Coenzyme A + LPA(i-14:0/0:0); enzyme: Glycerol-3-phosphate acyltransferase 1, mitochondrial (GPAM)
3. LPA(i-14:0/0:0) + Isotridecanoyl-CoA => PA(i-14:0/i-13:0) + Coenzyme A; enzyme: 1-acyl-sn-glycerol-3-phosphate acyltransferase epsilon (AGPAT5)
4. PA(i-14:0/i-13:0) + Cytidine triphosphate => CDP-DG(i-14:0/i-13:0) + Pyrophosphate; enzyme: Phosphatidate cytidylyltransferase 2 (CDS2); EC 2.7.7.41
5. CDP-DG(i-14:0/i-13:0) + Glycerol 3-phosphate => Cytidine monophosphate + PGP(i-14:0/i-13:0); enzyme: CDP-diacylglycerol--glycerol-3-phosphate 3-phosphatidyltransferase, mitochondrial (PGS1); EC 2.7.8.5
6. Water + PGP(i-14:0/i-13:0) => PG(i-14:0/i-13:0) + Phosphate; enzyme: Phosphatidylglycerophosphatase and protein-tyrosine phosphatase 1 (PTPMT1)
7. PG(i-14:0/i-13:0) + CDP-DG(a-15:0/i-12:0) => Cytidine monophosphate + CL(i-14:0/i-13:0/a-15:0/i-12:0); enzyme: Cardiolipin synthase (CRLS1)

## Linked pathways
Glycolysis via Dihydroxyacetone phosphate

## Proteins
Phosphatidate cytidylyltransferase 2 (CDS2, O95674); Cardiolipin synthase (CRLS1, Q9UJA2); CDP-diacylglycerol--glycerol-3-phosphate 3-phosphatidyltransferase, mitochondrial (PGS1, Q32NB8); Glycerol-3-phosphate acyltransferase 1, mitochondrial (GPAM, Q9HCL2); Glycerol-3-phosphate dehydrogenase [NAD(+)], cytoplasmic (GPD1, P21695); Phosphatidylglycerophosphatase and protein-tyrosine phosphatase 1 (PTPMT1, Q8WUK0); 1-acyl-sn-glycerol-3-phosphate acyltransferase epsilon (AGPAT5, Q9NUQ2)

## Metabolites
CDP-DG(a-15:0/i-12:0); CDP-DG(i-14:0/i-13:0); CL(i-14:0/i-13:0/a-15:0/i-12:0); Coenzyme A; Cytidine monophosphate; Cytidine triphosphate; Dihydroxyacetone phosphate; Glycerol 3-phosphate; Hydrogen Ion; Isotetradecanoyl-CoA; Isotridecanoyl-CoA; LPA(i-14:0/0:0); NAD; NADH; PA(i-14:0/i-13:0); PG(i-14:0/i-13:0); PGP(i-14:0/i-13:0); Phosphate; Pyrophosphate; Water

## Summary
Cardiolipin (CL) is an important component of the inner mitochondrial membrane where it constitutes about 20% of the total lipid composition. It is essential for the optimal function of numerous enzymes that are involved in mitochondrial energy metabolism. (Wikipedia) Cardiolipin biosynthesis occurs mainly in the mitochondria, but there also exists an alternative synthesis route for CDP-diacylglycerol that takes place in the endoplasmic reticulum. This second route may supplement this pathway. All membrane-localized enzymes are coloured dark green in the image. First, dihydroxyacetone phosphate (or glycerone phosphate) from glycolysis is used by the cytosolic enzyme glycerol-3-phosphate dehydrogenase [NAD(+)] to synthesize sn-glycerol 3-phosphate. Second, the mitochondrial outer membrane enzyme glycerol-3-phosphate acyltransferase esterifies an acyl-group to the sn-1 position of sn-glycerol 3-phosphate to form 1-acyl-sn-glycerol 3-phosphate (lysophosphatidic acid or LPA). Third, the enzyme 1-acyl-sn-glycerol-3-phosphate acyltransferase converts LPA into phosphatidic acid (PA or 1,2-diacyl-sn-glycerol 3-phosphate) by esterifying an acyl-group to the sn-2 position of the glycerol backbone. PA is then transferred to the inner mitochondrial membrane to continue cardiolipin synthesis. Fourth, magnesium-dependent phosphatidate cytidylyltransferase catalyzes the conversion of PA into CDP-diacylglycerol. Fifth, CDP-diacylglycerol--glycerol-3-phosphate 3-phosphatidyltransferase synthesizes phosphatidylglycerophosphate (PGP). Sixth, phosphatidylglycerophosphatase and protein-tyrosine phosphatase dephosphorylates PGP to form phosphatidylglycerol (PG). Last, cardiolipin synthase catalyzes the synthesis of cardiolipin by transferring a phosphatidyl group from a second CDP-diacylglycerol to PG. It requires a divalent metal cation cofactor. Newly synthesized cardiolipins undergo remodeling, a process carried out by the enzyme tafazzin. A mutated tafazzin gene disrupts this post-synthetic remodeling and causes Barth syndrome (BTHS), an X-linked human disease (PMID: 16973164). BTHS patients seem to lack acyl specificity and consequently, many potential cardiolipin species can exist (PMID: 16226238).

## References
PMID 16678169, PMID 21173190, PMID 22409430, PMID 18238778, PMID 16460752, PMID 24549054, PMID 7772607, PMID 14702039, PMID 17974005